Pseudomonas aeruginosa PAO1 SEED model (binfalse/BiVeS-SBML), a genome-scale metabolic model of Pseudomonas aeruginosa PAO1: subsystems with one or two reactions

1. L-Threonine acetaldehyde-lyase, EC 4.1.2.5
   L-Threonine ⇌ Glycine + Acetaldehyde  (cytosol)
   Genes: (peg.5410) or (peg.903)
Subsystem: Threonine degradation

1. ATP:D-xylulose 5-phosphotransferase, EC 2.7.1.17
   ATP + D-Lyxulose ⇌ ADP + D-Xylulose5-phosphate  (cytosol)
   Genes: peg.2343
2. D-Mannitol:NAD+ 2-oxidoreductase, EC 1.1.1.11
   NAD + D-Mannitol ⇌ NADH + H+ + arabino-Hexulose_C6H12O6  (cytosol)
   Genes: peg.2342
Subsystem: Ribitol, Xylitol, Arabitol, Mannitol and Sorbitol utilization

1. UDP-N-acetyl-D-glucosamine 2-epimerase, EC 5.1.3.14
   H2O + UDP-N-acetylglucosamine ⇌ UDP + N-Acetyl-D-mannosamine  (cytosol)
   Genes: peg.3148
Subsystem: CMP-N-acetylneuraminate Biosynthesis

1. (R,R)-Butane-2,3-diol:NAD+ oxidoreductase, EC 1.1.1.4
   NAD + BDOH ⇌ NADH + H+ + (R)-3-Hydroxybutan-2-one_C4H8O2  (cytosol)
   Genes: peg.4152
2. (S,S)-Butane-2,3-diol:NAD+ oxidoreductase, EC 1.1.1.76
   NAD + (S,S)-2,3-Butanediol ⇌ NADH + H+ + (S)-Acetoin  (cytosol)
   Genes: peg.4152
Subsystem: Acetoin, butanediol metabolism

1. Maltose alpha-D-glucosylmutase, EC 5.4.99.16
   Maltose ⇌ TRHL  (cytosol)
   Genes: peg.2152
Subsystem: Trehalose Biosynthesis

1. UDP-N-acetylmuramoyl-L-alanyl-D-glutamate:meso-2,6-, EC 6.3.2.13
   ATP + meso-2,6-Diaminopimelate + UDP-N-acetylmuramoyl-L-alanyl-D-glutamate → ADP + Phosphate + H+ + UDP-N-acetylmuramoyl-L-alanyl-D-gamma-glutamyl-meso-2-6-diaminopimelate  (cytosol)
   Genes: peg.4417
Subsystem: Methicillin resistance in Staphylococci

1. Chorismate hydroxymutase, EC 5.4.4.2
   Chorismate ⇌ Isochorismate  (cytosol)
   Genes: peg.4231
2. Isochorismate pyruvate-hydrolase, EC 3.3.2.1
   H2O + Isochorismate → Pyruvate + 2,3-Dihydroxy-2,3-dihydrobenzoate  (cytosol)
   Genes: (peg.1678) or (peg.3066) or (peg.3845)
Subsystem: Siderophore enterobactin biosynthesis and ferric enterbactin transport

1. ATP:D-fructose-1-phosphate 6-phosphotransferase, EC 2.7.1.56
   ATP + D-fructose-1-phosphate ⇌ ADP + D-fructose-1,6-bisphosphate  (cytosol)
   Genes: peg.3561
Subsystem: Fructose utilization

1. Acetate:CoA ligase (AMP-forming), EC 6.2.1.1
   ATP + CoA + Acetate + H+ ⇌ PPi + AMP + Acetyl-CoA  (cytosol)
   Genes: (peg.4731) or (peg.888)
Subsystem: Protein Acetylation and Deacetylation in Bacteria

1. myo-Inositol 1-phosphate phosphahydrolase, EC 3.1.3.25
   H2O + Inositol 1-phosphate → Phosphate + H+ + L-Inositol  (cytosol)
   Genes: peg.3817
Subsystem: Di-Inositol-Phosphate biosynthesis

1. (R)-S-Lactoylglutathione methylglyoxal-lyase (isomerizing), EC 4.4.1.5
   (R)-S-Lactoylglutathione ⇌ GSH + 2-Oxopropanal  (cytosol)
   Genes: (peg.3524) or (peg.5108) or (peg.711)
2. S-(2-Hydroxyacyl)glutathione hydrolase, EC 3.1.2.6
   H2O + (R)-S-Lactoylglutathione → GSH + H+ + D-Lactate  (cytosol)
   Genes: peg.1814
Subsystem: Methylglyoxal Metabolism

1. Superoxide:superoxide oxidoreductase, EC 1.15.1.1
   2 O2- → O2 + H2O2  (cytosol)
   Genes: peg.4366
2. hydrogen-peroxide:hydrogen-peroxide oxidoreductase, EC 1.11.1.6
   2 H2O2 → 2 H2O + O2  (cytosol)
   Genes: (peg.1940) or (peg.2147) or (peg.4236) or (peg.4613)
Subsystem: Protection from Reactive Oxygen Species

1. ATP:D-fructose 6-phosphotransferase, EC 2.7.1.1
   ATP + arabino-Hexulose_C6H12O6 ⇌ ADP + D-fructose-6-phosphate  (cytosol)
   Genes: peg.2344
Subsystem: Sucrose utilization

1. N-Acetyl-D-glucosamine-6-phosphate amidohydrolase, EC 3.5.1.25
   H2O + N-Acetyl-D-glucosamine 6-phosphate ⇌ Acetate + D-Glucosamine phosphate  (cytosol)
   Genes: peg.3757
2. D-Glucosamine-6-phosphate ketol-isomerase(deaminating), EC 3.5.99.6
   H2O + D-Glucosamine phosphate → NH3 + D-fructose-6-phosphate  (cytosol)
   Genes: peg.3758
Subsystem: Chitin and N-acetylglucosamine utilization

1. Sedoheptulose 1,7-bisphosphate D-glyceraldehyde-3-phosphate-lyase, EC 4.1.2.13
   Sedoheptulose 1,7-bisphosphate ⇌ Glycerone-phosphate + D-Erythrose4-phosphate  (cytosol)
   Genes: peg.556
Subsystem: Calvin-Benson cycle

1. 4-Hydroxy-2-oxoglutarate glyoxylate-lyase, EC 4.1.3.16
   4-Hydroxy-2-oxoglutarate ⇌ Pyruvate + Glyoxalate  (cytosol)
   Genes: (peg.3131) or (peg.3181)
2. L-Malate glyoxylate-lyase (CoA-acetylating), EC 2.3.3.9
   H2O + Acetyl-CoA + Glyoxalate → CoA + H+ + 2-Hydroxybutanedioic acid  (cytosol)
   Genes: peg.483
Subsystem: Glyoxylate bypass

1. rxn04674, EC 2.1.1.-
   S-Adenosyl-L-methionine + Demethylphylloquinone → S-Adenosyl-homocysteine + H+ + Vitamin K1  (cytosol)
   Genes: peg.5060
Subsystem: Menaquinone and Phylloquinone Biosynthesis

1. (S)-Lactate:ferricytochrome-c 2-oxidoreductase, EC 1.1.2.3
   2 Cytochrome c3+ + L-Lactate ⇌ Pyruvate + 2 H+ + 2 Cytochrome c2+  (cytosol)
   Genes: peg.2382
Subsystem: Respiratory dehydrogenases 1

1. UDPglucose:NAD+ oxidoreductase, EC 1.1.1.22
   H2O + 2 NAD + UDP-glucose ⇌ 2 NADH + 3 H+ + UDPglucuronate  (cytosol)
   Genes: peg.3159
Subsystem: Lipid A-Ara4N pathway ( Polymyxin resistance )

1. L-Glutamate:tRNA(Glu) ligase (AMP-forming), EC 6.1.1.17
   ATP + L-Glutamate + H+ + tRNA-Glu → PPi + AMP + L-Glutamyl-tRNA-Glu  (cytosol)
   Genes: peg.3134
Subsystem: Glu-tRNA(Gln) transamidation

1. Chorismate pyruvatemutase, EC 5.4.99.5
   Chorismate → Prephenate  (cytosol)
   Genes: (peg.3166) or (peg.5181)
Subsystem: Chorismate Synthesis

1. GTP 7,8-8,9-dihydrolase, EC 3.5.4.16
   H2O + GTP → Formate + H+ + 7,8-Dihydroneopterin 3'-triphosphate  (cytosol)
   Genes: (peg.1675) or (peg.3438) or (peg.5536)
Subsystem: tRNA modification Archaea Henri

1. L-Alanine racemase, EC 5.1.1.1
   L-Alanine ⇌ D-Alanine  (cytosol)
   Genes: (peg.4927) or (peg.5299)
2. L-Valine:2-oxoglutarate aminotransferase, EC 2.6.1.6
   2-Oxoglutarate + L-Valine ⇌ L-Glutamate + 3-Methyl-2-oxobutanoate  (cytosol)
   Genes: peg.5010
Subsystem: Alanine biosynthesis

1. Undecaprenyl-diphosphate phosphohydrolase, EC 3.6.1.27
   H2O + Bactoprenyl diphosphate → Phosphate + H+ + Undecaprenylphosphate  (cytosol)
   Genes: peg.1959
Subsystem: Teichoic and lipoteichoic acids biosynthesis

1. GDP-D-mannose:NAD+ 6-oxidoreductase, EC 1.1.1.132
   H2O + 2 NAD + GDP-mannose ⇌ 2 NADH + 3 H+ + GDP-D-mannuronate  (cytosol)
   Genes: peg.3540
Subsystem: Alginate metabolism

1. ATP:D-ribose 5-phosphotransferase, EC 2.7.1.15
   ATP + D-Ribose ⇌ ADP + ribose-5-phosphate  (cytosol)
   Genes: peg.1950
2. D-Ribose-5-phosphate ketol-isomerase, EC 5.3.1.6
   ribose-5-phosphate ⇌ D-Ribulose5-phosphate  (cytosol)
   Genes: peg.331
Subsystem: D-ribose utilization

1. Dimethylallyl-diphosphate:isopentenyl-diphosphate, EC 2.5.1.1
   Isopentenyldiphosphate + DMAPP → PPi + Geranyldiphosphate  (cytosol)
   Genes: peg.4042
2. Geranyl-diphosphate:isopentenyl-diphosphate geranyltrans-transferase, EC 2.5.1.1
   Isopentenyldiphosphate + Geranyldiphosphate → PPi + Farnesyldiphosphate  (cytosol)
   Genes: peg.4042
Subsystem: Carotenoids

1. beta-D-Glucoside glucohydrolase, EC 3.2.1.21
   H2O + CELB ⇌ 2 beta-D-Glucose  (cytosol)
   Genes: peg.1727
Subsystem: Beta-Glucoside Metabolism

1. 10-Formyltetrahydrofolate amidohydrolase, EC 3.5.1.10
   H2O + 10-Formyltetrahydrofolate → Formate + H+ + Tetrahydrofolate  (cytosol)
   Genes: (peg.4314) or (peg.5417)
2. 5-Formyltetrahydrofolate cyclo-ligase (ADP-forming), EC 6.3.3.2
   ATP + 5-Formyltetrahydrofolate → ADP + Phosphate + 5-10-Methenyltetrahydrofolate  (cytosol)
   Genes: peg.5225
Subsystem: One-carbon metabolism by tetrahydropterines

1. ATP:acetate phosphotransferase, EC 2.7.2.1
   ATP + H+ + Propionate ⇌ ADP + Propionyl phosphate  (cytosol)
   Genes: peg.837
Subsystem: Threonine anaerobic catabolism gene cluster

1. UDPglucose 4-epimerase, EC 5.1.3.2
   UDP-glucose ⇌ UDP-galactose  (cytosol)
   Genes: peg.3146 and peg.4067
Subsystem: N-linked Glycosylation in Bacteria

1. Prephenate hydro-lyase (decarboxylating), EC 4.2.1.51
   H+ + Prephenate → H2O + CO2 + Phenylpyruvate  (cytosol)
   Genes: (peg.3166) or (peg.3475)
Subsystem: Phenylalanine synthesis

1. L-Glutamate:L-cysteine gamma-ligase (ADP-forming), EC 6.3.2.2
   ATP + L-Glutamate + L-Cysteine → ADP + Phosphate + H+ + gamma-Glutamylcysteine  (cytosol)
   Genes: peg.5200
2. gamma-L-Glutamyl-L-cysteine:glycine ligase (ADP-forming), EC 6.3.2.3
   ATP + Glycine + gamma-Glutamylcysteine → ADP + Phosphate + GSH + H+  (cytosol)
   Genes: peg.408
Subsystem: Glutathione synthesis

1. alpha,alpha-Trehalose glucohydrolase, EC 3.2.1.28
   H2O + TRHL ⇌ 2 D-Glucose  (cytosol)
   Genes: peg.2416
Subsystem: Trehalose Uptake and Utilization

1. 5,10-Methenyltetrahydrofolate 5-hydrolase(decyclizing), EC 3.5.4.9
   H2O + 5-10-Methenyltetrahydrofolate ⇌ H+ + 10-Formyltetrahydrofolate  (cytosol)
   Genes: peg.1797
Subsystem: Serine-glyoxylate cycle

1. acetyl-CoA:phosphate acetyltransferase, EC 2.3.1.8
   Phosphate + H+ + Propionyl-CoA ⇌ CoA + Propionyl phosphate  (cytosol)
   Genes: peg.836
Subsystem: Propanediol utilization

1. Formate:NAD+ oxidoreductase, EC 1.2.1.2
   NAD + Formate → NADH + CO2  (cytosol)
   Genes: (peg.4808 and peg.4809 and peg.5685) or (peg.5177 and peg.5178)
Subsystem: Formate dehydrogenase

1. Ethanolamine ammonia-lyase, EC 4.3.1.7
   Aminoethanol → NH3 + Acetaldehyde  (cytosol)
   Genes: peg.4023 and peg.4024
Subsystem: Ethanolamine utilization

1. Uracil hydro-lyase (adding D-ribose 5-phosphate), EC 4.2.1.70
   Uracil + ribose-5-phosphate ⇌ H2O + Pseudouridine 5'-phosphate  (cytosol)
   Genes: (peg.2975 and peg.3179 and peg.3246 and peg.4544 and peg.734) or (peg.3114 and peg.4740)
Subsystem: tRNA processing

1. Succinate:(acceptor) oxidoreductase, EC 1.3.99.1
   FAD + Succinate ⇌ Fumarate + FADH2  (cytosol)
   Genes: peg.1582 and peg.1583 and peg.1584 and peg.1585
Subsystem: Succinate dehydrogenase

1. (R)-Glycerate:NAD+ oxidoreductase, EC 1.1.1.60
   NAD + Glycerate ⇌ NADH + H+ + Tartronate semialdehyde  (cytosol)
   Genes: (peg.1501) or (peg.1577) or (peg.3312)
Subsystem: D-galactarate, D-glucarate and D-glycerate catabolism

1. 6-Phospho-D-glucono-1,5-lactone lactonohydrolase, EC 3.1.1.31
   H2O + 6-phospho-D-glucono-1-5-lactone ⇌ H+ + 6-Phospho-D-gluconate  (cytosol)
   Genes: peg.3182
Subsystem: Entner-Doudoroff Pathway

1. Ferrocytochrome-c:oxygen oxidoreductase, EC 1.9.3.1
   O2 + 4 H+ + 4 Cytochrome c2+ ⇌ 2 H2O + 4 Cytochrome c3+  (cytosol)
   Genes: (peg.105 and peg.106 and peg.108) or (peg.1553 and peg.1554 and peg.1555 and peg.1556 and peg.1557 and peg.1558 and peg.5597 and peg.5598) or (peg.1857) or (peg.4132)
Subsystem: Terminal cytochrome C oxidases

1. Urea amidohydrolase, EC 3.5.1.5
   H2O + 2 H+ + Urea → CO2 + 2 NH3  (cytosol)
   Genes: peg.4864
Subsystem: Urea decomposition

1. Isocitrate glyoxylate-lyase, EC 4.1.3.1
   Isocitrate ⇌ Succinate + Glyoxalate  (cytosol)
   Genes: peg.2634
Subsystem: Glyoxylate Synthesis